A KEGG organism pathway
Organism: Fervidibacter sacchari (Prokaryotes > Bacteria > Bacteria incertae sedis > Fervidibacter)
Derived from the reference map by orthology, which does not show that the pathway is active here.

[Reactions]
  trans-Cinnamate => cis-3-(3-Carboxyethenyl)-3,5-cyclohexadiene-1,2-diol. trans-Cinnamate + Oxygen + NADH + H+ <=> cis-3-(3-Carboxyethenyl)-3,5-cyclohexadiene-1,2-diol + NAD+ (R06783, EC 1.14.12.19). Catalysed by 3-phenylpropionate/trans-cinnamate dioxygenase ferredoxin component: Q2T83_03375.
  cis,cis-Muconate <=> (S)-5-Oxo-2,5-dihydrofuran-2-acetate (R06989, EC 5.5.1.1). Catalysed by muconate cycloisomerase: Q2T83_01345.
  3-Methyl-cis,cis-hexadienedioate <=> 3-Methylmuconolactone (R09229, EC 5.5.1.1). Catalysed by muconate cycloisomerase: Q2T83_01345.
  Phenol => 4-Hydroxybenzoate. 4-Hydroxybenzoate <=> Phenol + CO2 (R01238, EC 4.1.1.61). Catalysed by flavin prenyltransferase: Q2T83_00755.
  Phenylpropanoate => cis-3-(Carboxy-ethyl)-3,5-cyclo-hexadiene-1,2-diol. Phenylpropanoate + Oxygen + NADH + H+ <=> cis-3-(Carboxy-ethyl)-3,5-cyclo-hexadiene-1,2-diol + NAD+ (R06782, EC 1.14.12.19). Catalysed by 3-phenylpropionate/trans-cinnamate dioxygenase ferredoxin component: Q2T83_03375.

This pathway is Degradation of aromatic compounds - Fervidibacter sacchari.
KEGG pathway fsh01220
Class: Pathway map
